# Amino sugar and nucleotide sugar metabolism - Chlamydia psittaci VS225
KEGG pathway cpsv00520
Organism: Chlamydia psittaci VS225 (Prokaryotes > Bacteria > Chlamydiota > Chlamydia)
Projected from a reference pathway through KEGG orthologs, so not all of it need apply to this organism.
Class: Metabolism > Glycan biosynthesis and metabolism

## UDP-MurNAc biosynthesis, Fru-6P => UDP-MurNAc (module M00995, complete in this genome)
(1) D-Fructose 6-phosphate => D-Glucosamine 6-phosphate. L-Glutamine + D-Fructose 6-phosphate <=> L-Glutamate + D-Glucosamine 6-phosphate (R00768, EC 2.6.1.16). Catalysed by glutamine---fructose-6-phosphate transaminase (isomerizing): glmS (B600_0900).
(2) D-Glucosamine 6-phosphate <=> alpha-D-Glucosamine 1-phosphate. alpha-D-Glucosamine 1-phosphate <=> D-Glucosamine 6-phosphate (R02060, EC 5.4.2.10). Catalysed by phosphoglucosamine mutase: glmM (B600_0901).
(3) alpha-D-Glucosamine 1-phosphate => N-Acetyl-alpha-D-glucosamine 1-phosphate. Acetyl-CoA + alpha-D-Glucosamine 1-phosphate <=> CoA + N-Acetyl-alpha-D-glucosamine 1-phosphate (R05332, EC 2.3.1.157). Catalysed by bifunctional UDP-N-acetylglucosamine pyrophosphorylase / glucosamine-1-phosphate N-acetyltransferase: B600_1150.
(4) N-Acetyl-alpha-D-glucosamine 1-phosphate => UDP-N-acetyl-alpha-D-glucosamine. UTP + N-Acetyl-alpha-D-glucosamine 1-phosphate <=> Diphosphate + UDP-N-acetyl-alpha-D-glucosamine (R00416, EC 2.7.7.23). Catalysed by UDP-N-acetylglucosamine/UDP-N-acetylgalactosamine diphosphorylase: B600_1037; bifunctional UDP-N-acetylglucosamine pyrophosphorylase / glucosamine-1-phosphate N-acetyltransferase: B600_1150.
(5) UDP-N-acetyl-alpha-D-glucosamine => UDP-N-acetyl-3-(1-carboxyvinyl)-D-glucosamine. Phosphoenolpyruvate + UDP-N-acetyl-alpha-D-glucosamine <=> UDP-N-acetyl-3-(1-carboxyvinyl)-D-glucosamine + Orthophosphate (R00660, EC 2.5.1.7). Catalysed by UDP-N-acetylglucosamine 1-carboxyvinyltransferase: murA (B600_0205).
(6) UDP-N-acetyl-3-(1-carboxyvinyl)-D-glucosamine => UDP-N-acetylmuramate. UDP-N-acetylmuramate + NAD+ <=> UDP-N-acetyl-3-(1-carboxyvinyl)-D-glucosamine + NADH + H+ (R03191, EC 1.3.1.98). Catalysed by UDP-N-acetylmuramate dehydrogenase: murB (B600_0883). Alternatively: UDP-N-acetylmuramate + NADP+ <=> UDP-N-acetyl-3-(1-carboxyvinyl)-D-glucosamine + NADPH + H+ (R03192, EC 1.3.1.98). Catalysed by UDP-N-acetylmuramate dehydrogenase: murB.

## Further reactions
- N-Acetyl-alpha-D-galactosamine 1-phosphate <=> UDP-N-acetyl-D-galactosamine. UTP + N-Acetyl-alpha-D-galactosamine 1-phosphate <=> Diphosphate + UDP-N-acetyl-D-galactosamine (R10183, EC 2.7.7.83). Catalysed by UDP-N-acetylglucosamine/UDP-N-acetylgalactosamine diphosphorylase: B600_1037.
- D-Mannose 6-phosphate <=> D-Mannose 1-phosphate (R01818, EC 5.4.2.8). Catalysed by phosphomannomutase: B600_0401.
- alpha-D-Glucose 6-phosphate <=> beta-D-Fructose 6-phosphate (R02740, EC 5.3.1.9). Catalysed by glucose-6-phosphate isomerase: B600_0841.
- alpha-D-Glucose 6-phosphate <=> D-Fructose 6-phosphate (R13199, EC 5.3.1.9). Catalysed by glucose-6-phosphate isomerase: B600_0841.
- D-Glucose 1-phosphate <=> ADP-glucose. ATP + D-Glucose 1-phosphate <=> Diphosphate + ADP-glucose (R00948, EC 2.7.7.27). Catalysed by glucose-1-phosphate adenylyltransferase: B600_0158.

## Modules complete in this genome
- UDP-GlcNAc biosynthesis, prokaryotes, Fru-6P => UDP-GlcNAc (M00909)
- UDP-MurNAc biosynthesis, Fru-6P => UDP-MurNAc (M00995)
